Glycine and Serine Metabolism in an organism or community that the file does not name
Subsystem of GCF_022693485.1 (pascalaldo/bigg_models_data), a genome-scale metabolic model of an organism or community that the file does not name. It holds 9 reactions and 15 genes.
The model file names no subsystems; reactions are grouped by the subsystem or pathway that their identifiers have in BiGG, VMH, KEGG or MetaCyc, so a group may be only a fragment of its pathway.

1. D-serine dehydrogenase
   NADP+ + D-Serine ⇌ 2-Aminomalonate semialdehyde + H+ + NADPH  (cytosol)
   Genes: CLOINNGCF_022693485_01515

2. L-serine dehydrogenase, EC 1.1.1.276
   NADP+ + L-Serine ⇌ 2-Aminomalonate semialdehyde + H+ + NADPH  (cytosol)
   Genes: CLOINNGCF_022693485_01515

3. Glycerate kinase, EC 2.7.1.165, 2.7.1.31
   ATP + (R)-Glycerate → D-Glycerate 2-phosphate + ADP + H+  (cytosol)
   Genes: CLOINNGCF_022693485_03960

4. Homoserine dehydrogenase  NADH   irreversible, EC 1.1.1.3
   L-Aspartate 4-semialdehyde + H+ + NADH → L-Homoserine + NAD+  (cytosol)
   Genes: CLOINNGCF_022693485_00725

5. Phosphoglycerate dehydrogenase, EC 1.1.1.95
   3-Phospho-D-glycerate + NAD+ → 3-Phosphohydroxypyruvate + H+ + NADH  (cytosol)
   Genes: CLOINNGCF_022693485_02020 or CLOINNGCF_022693485_04575 or CLOINNGCF_022693485_17095 or CLOINNGCF_022693485_19905 or CLOINNGCF_022693485_23250 or (CLOINNGCF_022693485_02020 and CLOINNGCF_022693485_21955)

6. Phosphoserine transaminase, EC 2.6.1.52
   3-Phosphohydroxypyruvate + L-Glutamate → 2-Oxoglutarate + O-Phospho-L-serine  (cytosol)
   Genes: CLOINNGCF_022693485_19900

7. Phosphoserine phosphatase (L-serine), EC 3.1.3.3
   H2O + O-Phospho-L-serine → Phosphate + L-Serine  (cytosol)
   Genes: CLOINNGCF_022693485_17010

8. Glycine hydroxymethyltransferase, reversible, EC 2.1.2.1
   L-Serine + 5,6,7,8-Tetrahydrofolate ⇌ Glycine + H2O + 5,10-Methylenetetrahydrofolate  (cytosol)
   Genes: CLOINNGCF_022693485_09445

9. L-serine deaminase, EC 4.3.1.15, 4.3.1.17, 4.3.1.19
   L-Serine → Ammonium + Pyruvate  (cytosol)
   Genes: CLOINNGCF_022693485_02585 or CLOINNGCF_022693485_03235 or CLOINNGCF_022693485_13575

Genes: CLOINNGCF_022693485_01515, CLOINNGCF_022693485_09445, CLOINNGCF_022693485_03960, CLOINNGCF_022693485_00725, CLOINNGCF_022693485_02020, CLOINNGCF_022693485_04575, CLOINNGCF_022693485_17095, CLOINNGCF_022693485_19905, CLOINNGCF_022693485_23250, CLOINNGCF_022693485_21955, CLOINNGCF_022693485_19900, CLOINNGCF_022693485_17010, CLOINNGCF_022693485_02585, CLOINNGCF_022693485_03235, CLOINNGCF_022693485_13575